Pathway: Ascorbate and aldarate metabolism - Bacillus cereus F837/76
KEGG pathway bcf00053
Organism: Bacillus cereus F837/76 (Prokaryotes > Bacteria > Bacilli > Bacillus)
Projected from a reference pathway through KEGG orthologs, so not all of it need apply to this organism.
Class: Metabolism > Carbohydrate metabolism

[Reactions]
- UDP-glucose => UDP-glucuronate. UDP-glucose + H2O + 2 NAD+ <=> UDP-glucuronate + 2 NADH + 2 H+ (R00286, EC 1.1.1.22). Catalysed by UDPglucose 6-dehydrogenase: bcf_26015, bcf_26420.
- D-Glucuronolactone <=> D-Glucarate. D-Glucuronolactone + NAD+ + 2 H2O <=> D-Glucarate + NADH + H+ (R02957, EC 1.2.1.3). Catalysed by aldehyde dehydrogenase (NAD+): bcf_06510, bcf_13855, bcf_17615.
- 2,5-Dioxopentanoate <=> 2-Oxoglutarate. 2,5-Dioxopentanoate + NADP+ + H2O <=> 2-Oxoglutarate + NADPH + H+ (R00264, EC 1.2.1.3). Catalysed by aldehyde dehydrogenase (NAD+): bcf_06510, bcf_13855, bcf_17615.
